One subsystem of Path2Models BMID000000141193, a genome-scale metabolic model of Capnocytophaga ochracea (strain ATCC 27872 / DSM 7271 / JCM 12966 / VPI 2845): 1 reaction and 2 genes.
The model assigns no subsystems; reactions are grouped by the KEGG pathway of their KEGG reaction, so a group may be only a fragment of its pathway. Arrows are two-way because the pipeline did not curate directions.

1. chorismate hydroxymutase, EC 5.4.4.2, 5.4.99.6
   chorismate(2-) ⇌ isochorismate(2-)  (intracellular)
   Genes: COCH_RS08920 [Coch_1774] or MetaCyc_GH5D_1821_MONOMER
   KEGG R01717

Subsystem: Biosynthesis of siderophore group nonribosomal peptides